One subsystem of filtered-Reactions.tbl (DriesClose/Validation-PaRMMoSaHN), a genome-scale metabolic model of an organism or community that the file does not name: 24 reactions and 11 genes.

- H2O + Sucrose → D-Glucose + D-Fructose in the cytosol. sucrose glucohydrolase (EC 3.2.1.26, 3.2.1.48), encoded by KMAKEL_03420 or KMAKEL_07790 or KMAKEL_11620 or KMAKEL_13930.
- D-Glucose + ATP → H+ + ADP + D-glucose-6-phosphate in the cytosol. ATP:D-glucose 6-phosphotransferase (EC 2.7.1.1, 2.7.1.2), encoded by KMAKEL_04470.
- Glucose-1-phosphate ⇌ D-glucose-6-phosphate in the cytosol. alpha-D-Glucose 1-phosphate 1,6-phosphomutase (EC 5.4.2.2, 2.7.5.1), encoded by KMAKEL_12635.
- Maltose + Amylotriose ⇌ D-Glucose + Maltotetraose in the cytosol. Amylomaltase (maltotriose) (EC 2.4.1.25, 2.4.1.3), encoded by KMAKEL_06790 or KMAKEL_11715 or KMAKEL_13500.
- Maltose + Maltotetraose ⇌ D-Glucose + Maltopentaose in the cytosol. Amylomaltase (maltotetraose) (EC 2.4.1.25, 2.4.1.3), encoded by KMAKEL_06790 or KMAKEL_11715 or KMAKEL_13500.
- Maltose + Maltopentaose ⇌ D-Glucose + Maltohexaose in the cytosol. Amylomaltase (maltopentaose) (EC 2.4.1.25, 2.4.1.3), encoded by KMAKEL_06790 or KMAKEL_11715 or KMAKEL_13500.
- Maltose + Maltohexaose ⇌ D-Glucose + Maltoheptaose in the cytosol. Amylomaltase (maltohexaose) (EC 2.4.1.25, 2.4.1.3), encoded by KMAKEL_06790 or KMAKEL_11715 or KMAKEL_13500.
- Ribose 1-phosphate ⇌ ribose-5-phosphate in the cytosol. D-Ribose 1,5-phosphomutase (EC 5.4.2.7, 2.7.5.6), encoded by KMAKEL_08225 or KMAKEL_12635.
- alpha-D-Hexose 1-phosphate ⇌ alpha-D-Hexose 6-phosphate in the cytosol. alpha-D-Hexose 1-phosphate 1,6-phosphomutase (EC 5.4.2.2, 2.7.5.1), encoded by KMAKEL_12635.
- H2O + Amylotriose → Maltose + D-Glucose in the cytosol. Maltodextrin glucosidase (maltotriose) (EC 3.2.1.20), encoded by KMAKEL_03420 or KMAKEL_11620.
- H2O + Maltose → 2 D-Glucose in the cytosol. maltose glucohydrolase (EC 3.2.1.20), encoded by KMAKEL_03420 or KMAKEL_11620.
- Phosphate + Starch → Glucose-1-phosphate + Amylose in the cytosol. 1,4-alpha-D-Glucan:orthophosphate alpha-D-glucosyltransferase (EC 2.4.1.1), encoded by KMAKEL_06790 or KMAKEL_07480 or KMAKEL_11715.
- Phosphate + branching glycogen ⇌ Glucose-1-phosphate + glycogen(n-1)branch in the cytosol. glycogen phosphorylase (EC 2.4.1.1), encoded by KMAKEL_06790 or KMAKEL_07480 or KMAKEL_11715.
- Glucose-1-phosphate ⇌ beta-D-Glucose 6-phosphate in the cytosol. alpha-D-glucose 1,6-phosphomutase (EC 5.4.2.2, 2.7.5.1), encoded by KMAKEL_12635.
- 5 H2O + Dextrin → 6 D-Glucose in the cytosol. Maltodextrin glucosidase (dextrin) (EC 3.2.1.20), encoded by KMAKEL_03420 or KMAKEL_11620.
- H2O + alpha-Maltose → 2 ALPHA-D-GLUCOSE in the cytosol. maltose glucohydrolase (EC 3.2.1.20), encoded by KMAKEL_03420 or KMAKEL_11620.
- ATP + ALPHA-D-GLUCOSE → H+ + ADP + 6-O-phosphonato-alpha-D-glucopyranose in the cytosol. ATP:alpha-D-glucose 6-phosphotransferase (EC 2.7.1.1, 2.7.1.2), encoded by KMAKEL_04470.
- H2O + beta-Maltose → 2 ALPHA-D-GLUCOSE in the cytosol. maltose glucohydrolase (EC 3.2.1.20), encoded by KMAKEL_03420 or KMAKEL_11620.
- H2O + Sucrose → beta-D-Glucose + D-Fructose in the cytosol. sucrose glucohydrolase (EC 3.2.1.20), encoded by KMAKEL_03420 or KMAKEL_11620.
- beta-D-Glucose + ATP → H+ + ADP + beta-D-Glucose 6-phosphate in the cytosol. ATP:beta-D-glucose 6-phosphotransferase (EC 2.7.1.1, 2.7.1.2), encoded by KMAKEL_04470.
- H2O + Sucrose → D-Fructose + ALPHA-D-GLUCOSE in the cytosol. sucrose glucohydrolase (EC 3.2.1.20), encoded by KMAKEL_03420 or KMAKEL_11620.
- Ribose 1-phosphate ⇌ alpha-D-Ribose 5-phosphate in the cytosol. D-Ribose 1,5-phosphomutase (EC 5.4.2.7, 2.7.5.6), encoded by KMAKEL_08225 or KMAKEL_12635.
- Phosphate + Dextrin → Glucose-1-phosphate + Amylose in the cytosol. R06185 (EC 2.4.1.1), encoded by KMAKEL_06790 or KMAKEL_07480 or KMAKEL_11715.
- 3 H2O + Maltodextrin → 4 D-Glucose in the cytosol. maltodextrin glucosidase (EC 3.2.1.20), encoded by KMAKEL_03420 or KMAKEL_11620.

Genes: KMAKEL_03420, KMAKEL_11620, KMAKEL_04470, KMAKEL_07790, KMAKEL_13930, KMAKEL_12635, KMAKEL_08225, KMAKEL_06790, KMAKEL_07480, KMAKEL_11715, KMAKEL_13500

Subsystem: glycogen degradation I